# Cardiolipin Biosynthesis CL(i-13:0/a-15:0/17:0/i-22:0) (SMP0416853)

Organism: Mus musculus
Category: Metabolite Pathway / Metabolic

## Description
Cardiolipin (CL) is an important component of the inner mitochondrial membrane where it constitutes about 20% of the total lipid composition. It is essential for the optimal function of numerous enzymes that are involved in mitochondrial energy metabolism (Wikipedia). Cardiolipin biosynthesis occurs mainly in the mitochondria, but there also exists an alternative synthesis route for CDP-diacylglycerol that takes place in the endoplasmic reticulum. This second route may supplement this pathway. All membrane-localized enzymes are coloured dark green in the image. First, dihydroxyacetone phosphate (or glycerone phosphate) from glycolysis is used by the cytosolic enzyme glycerol-3-phosphate dehydrogenase [NAD(+)] to synthesize sn-glycerol 3-phosphate. Second, the mitochondrial outer membrane enzyme glycerol-3-phosphate acyltransferase esterifies an acyl-group to the sn-1 position of sn-glycerol 3-phosphate to form 1-acyl-sn-glycerol 3-phosphate (lysophosphatidic acid or LPA). Third, the enzyme 1-acyl-sn-glycerol-3-phosphate acyltransferase converts LPA into phosphatidic acid (PA or 1,2-diacyl-sn-glycerol 3-phosphate) by esterifying an acyl-group to the sn-2 position of the glycerol backbone. PA is then transferred to the inner mitochondrial membrane to continue cardiolipin synthesis. Fourth, magnesium-dependent phosphatidate cytidylyltransferase catalyzes the conversion of PA into CDP-diacylglycerol. Fifth, CDP-diacylglycerol--glycerol-3-phosphate 3-phosphatidyltransferase synthesizes phosphatidylglycerophosphate (PGP). Sixth, phosphatidylglycerophosphatase and protein-tyrosine phosphatase dephosphorylates PGP to form phosphatidylglycerol (PG). Last, cardiolipin synthase catalyzes the synthesis of cardiolipin by transferring a phosphatidyl group from a second CDP-diacylglycerol to PG. It requires a divalent metal cation cofactor.

## References
PMID 3027100, PMID 3755721, PMID 3015943, PMID 1721057, PMID 16682971, PMID 16141072